L-glutamate biosynthesis I in an organism or community that the file does not name
Subsystem of GCA_025148125.1 (dienerlab/2026_strain_course), a genome-scale metabolic model of an organism or community that the file does not name. It holds 5 reactions and 6 genes.

1. L-Glutamine amidohydrolase, EC 3.5.1.38, 3.5.1.2
   H2O + L-Glutamine → NH3 + L-Glutamate  (cytosol)
   Genes: CP102267_1_2269

2. L-Glutamate:NADP+ oxidoreductase (deaminating), EC 1.4.1.3, 1.4.1.4
   H2O + NADP + L-Glutamate ⇌ H+ + NH3 + NADPH + 2-Oxoglutarate  (cytosol)
   Genes: (CP102267_1_1298 and (CP102267_1_1299 or CP102267_1_2635)) or CP102267_1_2277

3. L-Asparagine amidohydrolase, EC 3.5.1.38, 3.5.1.2
   H2O + L-Asparagine → NH3 + L-Aspartate  (cytosol)
   Genes: CP102267_1_2269

4. L-Aspartate ammonia-lyase, EC 4.3.1.1
   L-Aspartate → NH3 + Fumarate  (cytosol)
   Genes: CP102267_1_2269 or CP102267_1_377

5. D-Glutamine amidohydrolase, EC 3.5.1.38, 3.5.1.2
   H2O + D-Glutamine → NH3 + D-Glutamate  (cytosol)
   Genes: CP102267_1_2269